Inositol phosphate metabolism in Lactobacillus casei (strain Zhang)
Subsystem of Path2Models BMID000000141192, a genome-scale metabolic model of Lactobacillus casei (strain Zhang). It holds 13 reactions and 11 genes.
The model assigns no subsystems; reactions are grouped by the KEGG pathway of their KEGG reaction, so a group may be only a fragment of its pathway. Arrows are two-way because the pipeline did not curate directions.

1. D-glyceraldehyde-3-phosphate aldose-ketose-isomerase (MNXR5115_i), EC 5.3.1.1
   glycerone phosphate <=> D-glyceraldehyde 3-phosphate  (intracellular)
   Genes: LCAZH_0912 or LCAZH_2697

2. 1D-myo-Inositol 3-phosphate phosphohydrolase (MNXR3546_i), EC 3.1.3.25
   H2O + 1D-myo-inositol 3-phosphate(2-) <=> myo-inositol + phosphate  (intracellular)
   Genes: LCAZH_1305

3. myo-Inositol:NAD+ 2-oxidoreductase (MNXR3109_i), EC 1.1.1.18
   H(+) + NADH(2-) + 2,4,6/3,5-pentahydroxycyclohexanone <=> myo-inositol + NAD(+)  (intracellular)
   Genes: LCAZH_0256 or LCAZH_0257

4. 1D-myo-Inositol 4-phosphate phosphohydrolase (MNXR3547_i), EC 3.1.3.25
   H2O + 1D-myo-inositol 4-phosphate(2-) <=> myo-inositol + phosphate  (intracellular)
   Genes: LCAZH_1305

5. 1D-myo-Inositol 1-phosphate phosphohydrolase (MNXR3542_i), EC 3.1.3.25
   H2O + 1D-myo-inositol 1-phosphate(2-) <=> myo-inositol + phosphate  (intracellular)
   Genes: LCAZH_1305

6. 3-Oxopropanoate:NAD+ oxidoreductase (decarboxylating, CoA-acetylating) (MNXR3607_i), EC 1.2.1.-, 1.2.1.18, 1.2.1.27
   CoA + 3-oxopropanoate + NAD(+) <=> NADH(2-) + CO(2) + acetyl-CoA(4-)  (intracellular)
   Genes: LCAZH_0252

7. 3-Oxopropanoate:NADP+ oxidoreductase (decarboxylating, CoA-acetylating) (MNXR5704_i), EC 1.2.1.-, 1.2.1.18
   CO(2) + acetyl-CoA(4-) + NADPH <=> CoA + 3-oxopropanoate + NADP(+)  (intracellular)
   Genes: LCAZH_0252

8. 2-Deoxy-5-keto-D-gluconic acid 6-phosphate Dihydroxyacetone phosphate-lyase (MNXR7164_i), EC 4.1.2.13, 4.1.2.29
   3-oxopropanoate + glycerone phosphate <=> 6-phosphonato-5-dehydro-2-deoxy-D-gluconate(3-)  (intracellular)
   Genes: LCAZH_0259

9. ATP:5-dehydro-2-deoxy-D-gluconate 6-phosphotransferase (MNXR8291_i), EC 2.7.1.92
   H(+) + 6-phosphonato-5-dehydro-2-deoxy-D-gluconate(3-) + ADP <=> 5-dehydro-2-deoxy-D-gluconate + ATP  (intracellular)
   Genes: LCAZH_0254

10. 5-Deoxy-glucuranate isomerase (MNXR18179_i), EC 5.3.1.-, 5.3.1.n1
   5-dehydro-2-deoxy-D-gluconate <=> 5-deoxy-D-glucuronate  (intracellular)
   Genes: LCAZH_0253

11. 3D-(3,5/4)-Trihydroxycyclohexane-1,2-dione acylhydrolase (decyclizing) (MNXR60863_i), EC 3.7.1.-, 3.7.1.n2
   H(+) + 3D-3,5/4-trihydroxycyclohexane-1,2-dione + H2O <=> H(+) + 5-deoxy-D-glucuronate  (intracellular)
   Genes: LCAZH_0255

12. D-chiro-inositol:NAD+ oxidoreductase (MNXR36685_i), EC 1.1.1.18, 1.1.1.n6
   H(+) + NADH(2-) + 2D-2,3,5/4,6-pentahydroxycyclohexanone <=> 1D-chiro-inositol + NAD(+)  (intracellular)
   Genes: LCAZH_0256 or LCAZH_0257

13. 2,4,6/3,5-Pentahydroxycyclohexanone hydro-lyase (MNXR57735_i), EC 4.2.1.44
   H(+) + 3D-3,5/4-trihydroxycyclohexane-1,2-dione + H2O <=> 2,4,6/3,5-pentahydroxycyclohexanone  (intracellular)
   Genes: LCAZH_0258